Protein export - Prosthecochloris sp. CIB 2401
KEGG pathway proc03060
Organism: Prosthecochloris sp. CIB 2401 (Prokaryotes > Bacteria > Chlorobiota > Prosthecochloris)
Derived from the reference map by orthology, which does not show that the pathway is active here.
Class: Genetic Information Processing > Folding, sorting and degradation

Genes
  Ptc2401_02096: preprotein translocase subunit SecY [K03076]
  Ptc2401_01463: preprotein translocase subunit SecG [K03075]
  Ptc2401_00013: preprotein translocase subunit SecF [K03074]
  Ptc2401_00012: preprotein translocase subunit SecD [K12257]
  Ptc2401_02144: preprotein translocase subunit YajC [K03210]
  yidC (Ptc2401_02295): Oxa1Ec [K03217]
  Ptc2401_01058: preprotein translocase subunit SecA [K03070; EC 7.4.2.8]
  Ptc2401_02215: preprotein translocase subunit SecA [K03070; EC 7.4.2.8]
  ffh (Ptc2401_01075): Signal recognition particle protein [K03106; EC 3.6.5.4]
  ftsY (Ptc2401_00298): Signal recognition particle receptor FtsY [K03110]
  arsA_1 (Ptc2401_00493): Arsenical pump-driving ATPase [K01551; EC 7.3.2.7, 7.3.-.-]
  arsA_2 (Ptc2401_00896): Arsenical pump-driving ATPase [K01551; EC 7.3.2.7, 7.3.-.-]
  arsA_3 (Ptc2401_00960): Arsenical pump-driving ATPase [K01551; EC 7.3.2.7, 7.3.-.-]
  arsA_4 (Ptc2401_01301): Arsenical pump-driving ATPase [K01551; EC 7.3.2.7, 7.3.-.-]
  arsA_5 (Ptc2401_02034): Arsenical pump-driving ATPase [K01551; EC 7.3.2.7, 7.3.-.-]
  arsA_6 (Ptc2401_02038): Arsenical pump-driving ATPase [K01551; EC 7.3.2.7, 7.3.-.-]
  tatA (Ptc2401_00560): Sec-independent protein translocase protein TatA [K03116]
  tatC (Ptc2401_01221): Sec-independent protein translocase protein TatC [K03118]
  lepB (Ptc2401_00642): Signal peptidase I [K03100; EC 3.4.21.89]
  lspA (Ptc2401_01816): Lipoprotein signal peptidase [K03101; EC 3.4.23.36]
